# Protein export - Corynebacterium pseudotuberculosis 1/06-A
KEGG pathway cod03060
Organism: Corynebacterium pseudotuberculosis 1/06-A (Prokaryotes > Bacteria > Actinomycetota > Corynebacterium)
Derived from the reference map by orthology, which does not show that the pathway is active here.
Class: Genetic Information Processing > Folding, sorting and degradation

Genes
secY (Cp106_0375): Preprotein translocase subunit secY [K03076]
secE (Cp106_0298): Preprotein translocase subunit SecE [K03073]
secG (Cp106_1085): Protein-export membrane protein secG [K03075]
secD (Cp106_1153): Protein-export membrane protein secD [K03072]
secF (Cp106_1152): Protein-export membrane protein secF [K03074]
secN (Cp106_1154): Preprotein translocase subunit YajC [K03210]
oxaA (Cp106_1966): Hypothetical protein oxaA [K03217]
yidC1 (Cp106_2063): Inner membrane protein translocase component YidC [K03217]
secA (Cp106_0510): Preprotein translocase subunit SecA [K03070; EC 7.4.2.8]
secA2 (Cp106_0977): Protein translocase subunit secA 2 [K03070; EC 7.4.2.8]
ffh (Cp106_1307): Signal recognition particle protein [K03106; EC 3.6.5.4]
ftsY (Cp106_1310): Cell division protein ftsY [K03110]
tatA (Cp106_1012): Sec-independent protein translocase protein [K03116]
tatB (Cp106_0777): Sec-independent protein translocase protein tatB [K03117]
tatC (Cp106_1011): Sec-independent protein translocase protein tatC [K03118]
lepB (Cp106_1298): Signal peptidase I [K03100; EC 3.4.21.89]
lspA (Cp106_1359): Lipoprotein signal peptidase [K03101; EC 3.4.23.36]
